AGORA2 Staphylococcus aureus M1291: genome-scale metabolic model of Staphylococcus aureus M1291 (version 2.01)
AGORA2 reconstructs the metabolism of human-associated microbes: drafts from KBase/ModelSEED refined with the DEMETER pipeline (Heinken et al. 2023, PMID 36658342).

The model has 1392 reactions, 1159 metabolites and 825 genes. Metabolites by compartment: cytosol 999, extracellular space 160.

Subsystems (reactions, genes):
- Transport, extracellular: 184, 146
- Exchange/demand reaction: 177, 113
- Glycerophospholipid metabolism: 160, 22
- Fatty acid synthesis: 124, 11
- Cell wall biosynthesis: 74, 32
- Nucleotide interconversion: 67, 30
- Valine, leucine, and isoleucine metabolism: 33, 26
- Glycolysis/gluconeogenesis: 33, 33
- Ubiquinone and other terpenoid-quinone biosynthesis: 24, 12
- Arginine and proline metabolism: 24, 25
- Folate metabolism: 24, 18
- Pyrimidine synthesis: 23, 14
- Pyruvate metabolism: 22, 26
- Glycine, serine, alanine, and threonine metabolism: 22, 23
- Citric acid cycle: 21, 21
- Pentose phosphate pathway: 20, 19
- Methionine and cysteine metabolism: 19, 20
- Peptide metabolism: 18, 3
- Histidine metabolism: 17, 16
- Vitamin B2 metabolism: 14, 13
- Aminosugar metabolism: 13, 16
- Reactions with no subsystem: 13, 19
- Thiamine metabolism: 12, 9
- Vitamin B12 metabolism: 11, 3
- CoA synthesis: 11, 10
- Purine synthesis: 11, 12
- Phenylalanine metabolism: 11, 11
- Purine catabolism: 10, 9
- Heme synthesis: 10, 10
- Pyrimidine catabolism: 10, 4
- NAD metabolism: 10, 8
- Galactose metabolism: 9, 6
- Tryptophan metabolism: 9, 14
- Fatty acid oxidation: 9, 8
- Lysine metabolism: 8, 8
- Alanine and aspartate metabolism: 8, 8
- Terpenoid backbone biosynthesis: 8, 5
- Glutamate metabolism: 7, 8
- Glyoxylate and dicarboxylate metabolism: 7, 9
- Glutathione metabolism: 6, 5
- Urea cycle: 6, 7
- Cholesterol metabolism: 6, 5
- Fructose and mannose metabolism: 6, 6
- Propanoate metabolism: 5, 7
- Butanoate metabolism: 5, 5
- Squalene and cholesterol synthesis: 5, 5
- Starch and sucrose metabolism: 5, 3
- Unassigned: 5, 4
- Beta-alanine metabolism: 4, 3
- Drug metabolism: 4, 3
- Nucleotide salvage pathway: 4, 4
- Biotin metabolism: 4, 5
- Pentose and glucuronate interconversions: 3, 3
- Tetrahydrobiopterin metabolism: 3, 2
- Naphthalene degradation: 3, 1
- Inositol phosphate metabolism: 3, 1
- Tyrosine metabolism: 3, 4
- ROS detoxification: 3, 8
- Polycyclic aromatic hydrocarbon degradation: 2, 1
- Vitamin B6 metabolism: 2, 3
- Aminobenzoate degradation: 2, 2
- Methane metabolism: 2, 2
- Oxidative phosphorylation: 2, 5
- tRNA Charging: 2, 2
- Nitrogen metabolism: 2, 1
- Sulfur metabolism: 2, 4
- Benzoate degradation: 1, 1
- Miscellaneous: 1, 0
- Selenoamino acid metabolism: 1, 1
- Biosynthesis of siderophore group nonribosomal peptides: 1, 1
- Lipoate metabolism: 1, 2
- Others: 1, 1